One subsystem of Fischerella-sp-NIES-3754 (paromita98/RECONSTRUCTION-OF-GENOME-SCALE-METABOLIC-MODEL), a genome-scale metabolic model of an organism or community that the file does not name: 4 reactions and 3 genes.

1. beta-alanine:2-oxoglutarate aminotransferase, EC 2.6.1.120
   2-Oxoglutarate + beta-Alanine ⇌ L-Glutamate + 3-Oxopropanoate  (cytosol)
   Genes: NZ_AP017305_1_2842600_2843820
   KEGG R00908; MetaNetX MNXR95862

2. 3-Oxopropanoate:NAD+ oxidoreductase (decarboxylating, CoA-acetylating), EC 1.2.1.18
   NAD + CoA + 3-Oxopropanoate → CO2 + NADH + Acetyl-CoA  (cytosol)
   Genes: NZ_AP017305_1_2874673_2876103 or NZ_AP017305_1_5583304_5581871
   KEGG R00705; MetaNetX MNXR101665

3. 3-Oxopropanoate:NADP+ oxidoreductase (decarboxylating, CoA-acetylating), EC 1.2.1.18
   NADP + CoA + 3-Oxopropanoate → CO2 + NADPH + Acetyl-CoA  (cytosol)
   Genes: NZ_AP017305_1_2874673_2876103 or NZ_AP017305_1_5583304_5581871
   KEGG R00706; MetaNetX MNXR106650

4. 3-oxopropanoate:NADP+ oxidoreductase (CoA-malonylating), EC 1.2.1.18
   NADP + CoA + 3-Oxopropanoate ⇌ H+ + NADPH + Malonyl-CoA  (cytosol)
   Genes: NZ_AP017305_1_2874673_2876103 or NZ_AP017305_1_5583304_5581871
   KEGG R00740; MetaNetX MNXR106663

Subsystem: beta-alanine degradation I